Generated from BioCyc Pathway/Genome Database (bernardnguyen/RetSynth): Reactions with no subsystem (part 5 of 43)
Organism: an organism or community that the file does not name
8972 reactions and 2146 genes.

892. (4S)-4-hydroxy-2-oxoglutarate glyoxylate-lyase (pyruvate-forming), EC 4.1.3.42
   (4S)-4-hydroxy-2-oxoglutarate <=> glyoxylate + pyruvate  (CCO-CYTOSOL)
   Genes: (b1850) or () or (G-3788) or (G66-31234)

893. 2-HYDROXY-3-OXOADIPATE-SYNTHASE-RXN, EC 2.2.1.5
   H+ + 2-oxoglutarate + glyoxylate <=> 2-hydroxy-3-oxoadipate + CO2  (CCO-CYTOSOL)
   Genes: Rv1248c

894. RXN-12910
   2-hydroxy-3-oxoadipate + H+ => 5-hydroxy-4-oxopentanoate + CO2  (CCO-CYTOSOL)

895. RXN-17507
   EDTA + FMNH2 + oxygen <=> ethylenediaminetriacetate + glyoxylate + FMN + H2O + H+  (CCO-CYTOSOL)

896. RIBOFLAVIN-PHOSPHOTRANSFERASE-RXN-RIBOFLAVIN/GLC-1-P//GLC/FMN.28., EC 2.7.1.42
   riboflavin + alpha-D-glucopyranose 1-phosphate <=> beta-D-glucopyranose + FMN  (CCO-CYTOSOL)

897. D-Glucose-1-phosphate:riboflavin 5'-phosphotransferase, EC 2.7.1.42
   riboflavin + alpha-D-glucopyranose 1-phosphate <=> FMN + D-glucopyranose  (CCO-CYTOSOL)

898. RXN0-5187[CCO-CYTOSOL]-FMN/WATER//RIBOFLAVIN/Pi.38., EC 3.1.3.102
   FMN + H2O => riboflavin + phosphate  (CCO-CYTOSOL)
   Genes: (b0844) or (b3812)

899. RXN-12445-CPD-316/NAD//RIBOFLAVIN/NADH/PROTON.36., EC 1.5.1.41
   riboflavin + NADH + 2 H+ => reduced riboflavin + NAD+  (CCO-CYTOSOL)
   Genes: b3844

900. reduced-riboflavin:NADP+ oxidoreductase, EC 1.5.1.30
   2 H+ + riboflavin + NADPH => reduced riboflavin + NADP+  (CCO-CYTOSOL)
   Genes: (b2764) or (b3844)

901. Riboflavin hydrolase, EC 3.5.99.1
   H+ + H2O + riboflavin <=> lumichrome + ribitol  (CCO-CYTOSOL)

902. RXN-16419
   riboflavin + L-histidine + an oxidized electron acceptor <=> 8alpha-(N(3)-histidyl)riboflavin + a reduced electron acceptor  (CCO-CYTOSOL)

903. 1.3.99.23-RXN
   all-trans-retinol + a reduced electron acceptor => all-trans-13,14-dihydroretinol + an oxidized electron acceptor  (CCO-CYTOSOL)
   Genes: G-14635

904. RXN-10114, EC 1.97.1.-
   2,6-dichlorophenol + a reduced electron acceptor <=> 2-chlorophenol + chloride + an oxidized electron acceptor  (CCO-CYTOSOL)
   Genes: G-11222

905. CROBETRED-RXN, EC 1.3.99.-
   gamma-butyrobetaine + an oxidized electron acceptor <=> crotono-betaine + a reduced electron acceptor  (CCO-CYTOSOL)

906. (E)-4-(trimethylammonio)but-2-enoyl-CoA:L-carnitine CoA-transferase, EC 2.8.3.21
   crotonobetainyl-CoA + L-carnitine <=> crotono-betaine + L-carnitinyl-CoA  (CCO-CYTOSOL)

907. carnitine-CoA racemase, EC 5.1.1.-
   D-carnitinyl-CoA <=> L-carnitinyl-CoA  (CCO-CYTOSOL)

908. 3-HYDROXYBENZOATE-2-MONOOXYGENASE-RXN, EC 1.14.99.23
   oxygen + a reduced electron acceptor + 3-hydroxybenzoate => H2O + an oxidized electron acceptor + 2,3-dihydroxybenzoate  (CCO-CYTOSOL)

909. 1.1.99.27-RXN
   (R)-pantolactone + an oxidized electron acceptor <=> 2-dehydropantolactone + a reduced electron acceptor  (CCO-CYTOSOL)

910. PDH, EC 1.1.99.29
   a pyranoside + an oxidized electron acceptor <=> a 3-dehydropyranoside + a reduced electron acceptor  (CCO-CYTOSOL)

911. rxn03793
   trans-1,2-DCE + a reduced electron acceptor <=> chloroethene + chloride + an oxidized electron acceptor + H+  (CCO-CYTOSOL)

912. RXN-12951
   2,4-dihydroxyquinoline + an oxidized electron acceptor => 4-hydroxy-2(1H)-quinolone + a reduced electron acceptor  (CCO-CYTOSOL)

913. selenate reductase, EC 1.97.1.9
   selenate + a reduced electron acceptor => selenite + H2O + an oxidized electron acceptor  (CCO-CYTOSOL)
   Genes: b1587 and b1588 and b1589 and b1590

914. RXN-16703, EC 1.3.99.37
   dihydroisopentenyldehydrorhodopin + an oxidized electron acceptor <=> isopentenyldehydrorhodopin + a reduced electron acceptor  (CCO-CYTOSOL)

915. RXN-14314, EC 2.1.1.272
   S-adenosyl-L-methionine + cobalt-factor III + a reduced electron acceptor => S-adenosyl-L-homocysteine + cobalt-precorrin-4 + an oxidized electron acceptor  (CCO-CYTOSOL)
   Genes: G-15919

916. RXN66-520
   5,6-epoxy,18R-hydroxy-icosapentaenoate + a reduced electron acceptor <=> resolvin E2 + an oxidized electron acceptor  (CCO-CYTOSOL)
   Genes: HS03372

917. 3-OXOSTEROID-1-DEHYDROGENASE-RXN, EC 1.3.99.4
   a 3-oxosteroid + an oxidized electron acceptor <=> a 3-oxo-D1-steroid + a reduced electron acceptor  (CCO-CYTOSOL)

918. RXN-16821, EC 2.8.1.14
   a [protein]-S-sulfanyl-L-cysteine + a 5-taurinomethyluridine in tRNA + ATP + a reduced electron acceptor <=> a [protein]-L-cysteine + a 5-taurinomethyl-2-thiouridine in tRNA + AMP + diphosphate + an oxidized electron acceptor + H+  (CCO-CYTOSOL)
   Genes: YDL033C

919. PDH, EC 1.1.99.29
   a pyranoside + an oxidized electron acceptor <=> a 3,4-didehydropyranoside + a reduced electron acceptor  (CCO-CYTOSOL)

920. 3-oxo-23,24-bisnorchol-4-en-22-CoA 1-dehydrogenase, EC 1.3.99.4
   3-oxo-4-pregnene-20-carboxyl-CoA + an oxidized electron acceptor <=> 3-oxo-23,24-bisnorchol-1,4-dien-22-yl-CoA + a reduced electron acceptor  (CCO-CYTOSOL)
   Genes: Rv3537

921. 3-oxo-23,24-bisnorchol-1,4-dien-22-CoA 9alpha-hydroxylase, EC 1.14.13.142
   3-oxo-23,24-bisnorchol-1,4-dien-22-yl-CoA + oxygen + NADH + H+ => 9alpha-hydroxy-3-oxo-23,24-bisnorchol-1,4-dien-22-yl-CoA + NAD+ + H2O  (CCO-CYTOSOL)
   Genes: Rv3571 and Rv3526

922. 15-cis-phytoene:acceptor oxidoreductase (neurosporene-forming), EC 1.3.99.28
   15-cis-phytoene + 3 an oxidized electron acceptor <=> all-trans neurosporene + 3 a reduced electron acceptor  (CCO-CYTOSOL)
   Genes: (NCU00552) or (G-12166) or (G-11939) or (G-11381)

923. kynurenate 7,8-hydroxylase, EC 1.14.99.2
   kynurenate + oxygen + a reduced electron acceptor => 7,8-dihydro-7,8-dihydroxykynurenate + an oxidized electron acceptor  (CCO-CYTOSOL)

924. CBOR, EC 1.1.99.18
   an oxidized electron acceptor + beta-D-cellobiose <=> a reduced electron acceptor + cellobiono-1,5-lactone  (CCO-CYTOSOL)
   Genes: (G-43945) or (G-15298)

925. RXN-11401
   9'-cis-neurosporene + a reduced electron acceptor + oxygen => 7',9'-cis-lycopene + an oxidized electron acceptor + 2 H2O  (CCO-CYTOSOL)
   Genes: (AT3G04870) or (G-12034)

926. RXN-12857
   2,3-seco-dopa + an oxidized electron acceptor => stizolobinate + a reduced electron acceptor  (CCO-CYTOSOL)

927. 15-cis-phytoene:acceptor oxidoreductase (zeta-carotene-forming), EC 1.3.99.29
   15-cis-phytoene + 2 an oxidized electron acceptor <=> all-trans-zeta-carotene + 2 a reduced electron acceptor  (CCO-CYTOSOL)
   Genes: (G-11381) or (G-11939) or (G-12166) or (G-12649) or (NCU00552)

928. 2-HYDROXYPYRIDINE-5-MONOOXYGENASE-RXN, EC 1.14.99.26
   oxygen + a reduced electron acceptor + 2-hydroxypyridine => 2,5-dihydroxypyridine + H2O + an oxidized electron acceptor  (CCO-CYTOSOL)

929. RXN-1485
   2 (+)-catechin + an oxidized electron acceptor => procyanidin B3 + a reduced electron acceptor  (CCO-CYTOSOL)

930. GSCYSSYN-RXN
   S-sulfo-L-cysteine + glutathione + H2O + an oxidized electron acceptor <=> S-glutathionyl-L-cysteine + sulfate + H+ + a reduced electron acceptor  (CCO-CYTOSOL)

931. NADPH:CoA-glutathione oxidoreductase
   H+ + S-glutathionyl-L-cysteine + NADPH <=> L-cysteine + glutathione + NADP+  (CCO-CYTOSOL)

932. AMINO-ACID-RACEMASE-RXN-CYS//D-CYSTEINE.16., EC 5.1.1.10
   L-cysteine <=> D-cysteine  (CCO-CYTOSOL)

933. D-Cysteine sulfide-lyase (deaminating), EC 4.4.1.15
   H2O + D-cysteine => ammonium + pyruvate + hydrogen sulfide  (CCO-CYTOSOL)
   Genes: b1919

934. RXN-15620
   hydrogen sulfide + a uridine in tRNA + ATP => a 4-thiouridine in tRNA + AMP + diphosphate + H+  (CCO-CYTOSOL)

935. L-Cysteine hydrogen-sulfide-lyase (adding sulfite), EC 4.4.1.10
   H+ + sulfite + L-cysteine <=> hydrogen sulfide + L-cysteate  (CCO-CYTOSOL)

936. RXN-8398
   thiophosgene + hydrogen sulfide => 2 H+ + carbon disulfide + 2 chloride  (CCO-CYTOSOL)

937. 4.5.1.4-RXN
   H2O + L-2-amino-4-chloropent-4-enoate <=> 2-oxopent-4-enoate + ammonium + chloride + H+  (CCO-CYTOSOL)

938. s-triazine hydrolase
   deethylatrazine + H2O <=> H+ + 2-hydroxy-4-isopropylamino-6-amino-s-triazine + chloride  (CCO-CYTOSOL)
   Genes: G-10322

939. 3.6.3.49-RXN
   chloride [CCO-CYTOSOL] + ATP [CCO-CYTOSOL] + H2O [CCO-CYTOSOL] <=> chloride [CCO-EXTRACELLULAR] + ADP [CCO-CYTOSOL] + phosphate [CCO-CYTOSOL] + H+ [CCO-CYTOSOL]
   Genes: HS00075

940. rxn03745
   2,6-dichloro-p-hydroquinone + H2O <=> 6-chlorohydroxyquinol + chloride  (CCO-CYTOSOL)

941. RXN-10113, EC 1.97.1.-
   2-chlorophenol + a reduced electron acceptor <=> phenol + chloride + an oxidized electron acceptor + H+  (CCO-CYTOSOL)
   Genes: G-11222

942. D-Pro DH, EC 1.5.99.13
   D-proline + an oxidized electron acceptor <=> 1-pyrroline-2-carboxylate + a reduced electron acceptor + H+  (CCO-CYTOSOL)
   Genes: G-11761

943. L-proline:NADP+ 2-oxidoreductase, EC 1.5.1.21
   L-proline + NADP+ <=> 1-pyrroline-2-carboxylate + NADPH + 2 H+  (CCO-CYTOSOL)
   Genes: G-27177

944. RXN-11196-D-PROLINE/CPD-9717//DELTA1-PYRROLINE_2-CARBOXYLATE/CPD-9955/PROTON.67., EC 1.4.5.-
   D-proline + ubiquinone-7 <=> 1-pyrroline-2-carboxylate + ubiquinol-7 + H+  (CCO-CYTOSOL)
   Genes: G-11777

945. RXN-11196-D-PROLINE/CPD0-1118//DELTA1-PYRROLINE_2-CARBOXYLATE/CPD0-2061/PROTON.69., EC 1.4.5.-
   D-proline + ubiquinone-1 <=> 1-pyrroline-2-carboxylate + ubiquinol-1 + H+  (CCO-CYTOSOL)
   Genes: G-11777

946. RXN-11196-D-PROLINE/CPD0-1464//DELTA1-PYRROLINE_2-CARBOXYLATE/CPD-15062/PROTON.69., EC 1.4.5.-
   D-proline + ubiquinone-0 <=> 1-pyrroline-2-carboxylate + ubiquinol-0 + H+  (CCO-CYTOSOL)
   Genes: G-11777

947. RXN-11196-D-PROLINE/UBIQUINONE-10//DELTA1-PYRROLINE_2-CARBOXYLATE/CPD-9958/PROTON.72., EC 1.4.5.-
   D-proline + ubiquinone-10 <=> 1-pyrroline-2-carboxylate + ubiquinol-10 + H+  (CCO-CYTOSOL)
   Genes: G-11777

948. RXN-11196-D-PROLINE/UBIQUINONE-2//DELTA1-PYRROLINE_2-CARBOXYLATE/QH2/PROTON.66., EC 1.4.5.-
   D-proline + ubiquinone-2 <=> 1-pyrroline-2-carboxylate + ubiquinol-2 + H+  (CCO-CYTOSOL)
   Genes: G-11777

949. RXN-11196-D-PROLINE/UBIQUINONE-6//DELTA1-PYRROLINE_2-CARBOXYLATE/UBIQUINOL-30/PROTON.75., EC 1.4.5.-
   D-proline + ubiquinone-6 <=> 1-pyrroline-2-carboxylate + ubiquinol-6 + H+  (CCO-CYTOSOL)
   Genes: G-11777

950. RXN-11196-D-PROLINE/UBIQUINONE-8//DELTA1-PYRROLINE_2-CARBOXYLATE/CPD-9956/PROTON.71., EC 1.4.5.-
   D-proline + ubiquinone-8 <=> 1-pyrroline-2-carboxylate + ubiquinol-8 + H+  (CCO-CYTOSOL)
   Genes: G-11777

951. RXN-11196-D-PROLINE/UBIQUINONE-9//DELTA1-PYRROLINE_2-CARBOXYLATE/CPD-9957/PROTON.71., EC 1.4.5.-
   D-proline + ubiquinone-9 <=> 1-pyrroline-2-carboxylate + ubiquinol-9 + H+  (CCO-CYTOSOL)
   Genes: G-11777

952. RXN-14862, EC 4.1.1.-
   15-demethoxyaclacinomycin T + H+ + oxygen + a reduced electron acceptor => 10-decarboxymethylaclacinomycin T + CO2 + H2O + an oxidized electron acceptor  (CCO-CYTOSOL)
   Genes: G-17696

953. RXN-14152, EC 1.3.99.17
   quinolin-6-ol + an oxidized electron acceptor + H2O <=> 6-hydroxyquinolin-2(1H)-one + a reduced electron acceptor  (CCO-CYTOSOL)

954. 1.14.99.20-RXN
   phylloquinone + oxygen + a reduced electron acceptor => vitamin K 2,3-epoxide + H2O + an oxidized electron acceptor  (CCO-CYTOSOL)

955. RXN-13782, EC 1.3.-.-
   4-methylbenzoyl-CoA + 2 ATP + 2 H2O + a reduced electron acceptor <=> 4-methylcyclohex-1,5-diene-1-carbonyl-CoA + 2 ADP + 2 phosphate + an oxidized electron acceptor + 2 H+  (CCO-CYTOSOL)
   Genes: G-15423 and G-15422 and G-15421 and G-15420

956. 15-cis-phytoene:acceptor oxidoreductase (3,4-didehydrolycopene-forming), EC 1.3.99.30
   15-cis-phytoene + 5 an oxidized electron acceptor <=> all-trans-3,4-didehydrolycopene + 5 a reduced electron acceptor  (CCO-CYTOSOL)
   Genes: NCU00552

957. RXN-14696, EC 1.14.99.48
   ferroheme b + 4 a reduced electron acceptor + 4 oxygen + 2 H+ => 5-oxo-delta-bilirubin + Fe2+ + carbon monoxide + 4 an oxidized electron acceptor + 4 H2O  (CCO-CYTOSOL)

958. 2-MEBUCOA-FAD-RXN, EC 1.3.99.12
   2-methylbutanoyl-CoA + an oxidized electron acceptor <=> (E)-2-methylcrotonoyl-CoA + a reduced electron acceptor  (CCO-CYTOSOL)

959. 3-hydroxyisovaleryl-CoA hydratase, EC 4.2.1.17
   3-hydroxyisovaleryl-CoA <=> (E)-2-methylcrotonoyl-CoA + H2O  (CCO-CYTOSOL)

960. glycerol dehydrogenase (acceptor), EC 1.1.99.22
   glycerol + an oxidized electron acceptor <=> dihydroxyacetone + a reduced electron acceptor  (CCO-CYTOSOL)

961. Glycerol:NADP+ 2-oxidoreductase, EC 1.1.1.156
   NADP+ + glycerol <=> H+ + dihydroxyacetone + NADPH  (CCO-CYTOSOL)

962. RXN0-313, EC 4.1.2.-
   beta-D-fructofuranose 6-phosphate <=> dihydroxyacetone + D-glyceraldehyde 3-phosphate  (CCO-CYTOSOL)
   Genes: (b0825) or (b3946)

963. RXN0-7250[CCO-CYTOSOL]-GAP/WATER//GLYCERALD/Pi.37., EC 3.1.3.-
   D-glyceraldehyde 3-phosphate + H2O => D-glyceraldehyde + phosphate  (CCO-CYTOSOL)
   Genes: (b0383) or (b0822) or (b3697) or (b2293) or (b3826)

964. 2-oxopropanal:D-fructose 1-phosphate glycerone-phosphotransferase, EC 2.2.1.11
   methylglyoxal + beta-D-fructofuranose 1-phosphate <=> D-glyceraldehyde + 6-deoxy-5-ketofructose 1-phosphate  (CCO-CYTOSOL)
   Genes: G-11159

965. D-glyceraldehyde:NADP+ oxidoreductase, EC 1.2.1.89
   D-glyceraldehyde + H2O + NADP+ <=> D-glycerate + NADPH + 2 H+  (CCO-CYTOSOL)
   Genes: (G-10420) or (G-10421) or (G-10422)

966. (R,R)-Tartrate carboxy-lyase, EC 4.1.1.73
   H+ + L-tartrate <=> D-glycerate + CO2  (CCO-CYTOSOL)

967. RXN-14900, EC 3.3.2.-
   H2O + 2-O-(alpha-D-mannosyl)-D-glycerate <=> alpha-D-mannopyranose + D-glycerate  (CCO-CYTOSOL)
   Genes: G-17730

968. RXN-17505
   beta-1,2-D-mannobiose + H2O <=> 2 alpha-D-mannopyranose  (CCO-CYTOSOL)

969. RXN-13741-CPD-13559/OXYGEN-MOLECULE//CPD-14780/HYDROGEN-PEROXIDE.55., EC 1.1.3.5
   alpha-D-mannopyranose + oxygen => D-mannono-1,5-lactone + hydrogen peroxide  (CCO-CYTOSOL)

970. RXN-17501-CPD-18909/Pi//CPD-13559/MANNOSE-1P.35., EC 2.4.1.339
   beta-1,2-D-mannobiose + phosphate <=> alpha-D-mannopyranose + alpha-D-mannose 1-phosphate  (CCO-CYTOSOL)
   Genes: G-44448

971. RXN-17506
   beta-D-mannopyranosyl-(1->2)-beta-D-mannopyranosyl-(1->2)-D-mannopyranose + H2O <=> beta-1,2-D-mannobiose + alpha-D-mannopyranose  (CCO-CYTOSOL)
   Genes: G-44451

972. RXN-17501-CPD-18909/Pi//CPD-12601/MANNOSE-1P.35., EC 2.4.1.339
   beta-1,2-D-mannobiose + phosphate <=> beta-D-mannopyranose + alpha-D-mannose 1-phosphate  (CCO-CYTOSOL)
   Genes: G-44448

973. RXN-13741-CPD-12601/OXYGEN-MOLECULE//CPD-14780/HYDROGEN-PEROXIDE.55., EC 1.1.3.5
   beta-D-mannopyranose + oxygen => D-mannono-1,5-lactone + hydrogen peroxide  (CCO-CYTOSOL)

974. RXN-17725[CCO-CYTOSOL]-MANNOSE-1P/WATER//CPD-12601/Pi.44., EC 3.1.3.-
   alpha-D-mannose 1-phosphate + H2O => beta-D-mannopyranose + phosphate  (CCO-CYTOSOL)
   Genes: (b0822) or (b3697) or (b2293) or (b3826)

975. RXN-17725[CCO-CYTOSOL]-MANNOSE-1P/WATER//CPD-13559/Pi.44., EC 3.1.3.-
   alpha-D-mannose 1-phosphate + H2O => alpha-D-mannopyranose + phosphate  (CCO-CYTOSOL)
   Genes: (b0822) or (b3697) or (b2293) or (b3826)

976. RXN-17725[CCO-CYTOSOL]-MANNOSE-1P/WATER//CPD-15373/Pi.44., EC 3.1.3.-
   alpha-D-mannose 1-phosphate + H2O => aldehydo-D-mannose + phosphate  (CCO-CYTOSOL)
   Genes: (b0822) or (b3697) or (b2293) or (b3826)

977. RXN-14501
   aldehydo-D-mannose => beta-D-mannopyranose  (CCO-CYTOSOL)

978. RXN-17725[CCO-CYTOSOL]-MANNOSE-1P/WATER//MANNOSE/Pi.42., EC 3.1.3.-
   alpha-D-mannose 1-phosphate + H2O => D-mannose + phosphate  (CCO-CYTOSOL)
   Genes: (b0822) or (b3697) or (b2293) or (b3826)

979. RXN-17501, EC 2.4.1.339
   beta-1,2-D-mannobiose + phosphate <=> D-Mannose + alpha-D-mannose 1-phosphate  (CCO-CYTOSOL)
   Genes: G-44448

980. D-mannose oxidase, EC 1.1.3.5
   D-Mannose + oxygen => D-mannono-1,5-lactone + hydrogen peroxide  (CCO-CYTOSOL)

981. RXN-16018, EC 2.4.1.-
   beta-1,4-D-mannopyranosyl-beta-1,4-N-acetyl-D-glucosaminyl-beta-1,4-N-acetyl-D-glucosamine + phosphate <=> N,N'-diacetylchitobiose + alpha-D-mannose 1-phosphate  (CCO-CYTOSOL)
   Genes: G-43758

982. 2-(acetylamino)-4-O-[2-(acetylamino)-2-deoxy-beta-D-glucopyranosyl]-2-deoxy-D-glucopyranose acetylhydrolase, EC 3.5.1.105
   N,N'-diacetylchitobiose + H2O => N-acetyl-beta-D-glucosaminyl-(1->4)-D-glucosamine + acetate  (CCO-CYTOSOL)
   Genes: (b1733) or (G-14632) or (G-11876)

983. GDP:D-mannose-1-phosphate guanylyltransferase, EC 2.7.7.22
   H+ + alpha-D-mannose 1-phosphate + GDP <=> GDP-alpha-D-mannose + phosphate  (CCO-CYTOSOL)

984. 2.4.1.54-RXN
   di-trans,octa-cis-undecaprenyl phosphate + GDP-alpha-D-mannose <=> D-mannosyl-1-phosphoundecaprenol + GDP  (CCO-CYTOSOL)

985. GDPMANMANHYDRO-RXN-GDP-MANNOSE/WATER//CPD-12601/GDP/PROTON.40., EC 3.2.1.-
   GDP-alpha-D-mannose + H2O => beta-D-mannopyranose + GDP + H+  (CCO-CYTOSOL)
   Genes: b2051

986. GDPMANMANHYDRO-RXN-GDP-MANNOSE/WATER//CPD-13559/GDP/PROTON.40., EC 3.2.1.-
   GDP-alpha-D-mannose + H2O => alpha-D-mannopyranose + GDP + H+  (CCO-CYTOSOL)
   Genes: b2051

987. GDPMANMANHYDRO-RXN-GDP-MANNOSE/WATER//CPD-15373/GDP/PROTON.40., EC 3.2.1.-
   GDP-alpha-D-mannose + H2O => aldehydo-D-mannose + GDP + H+  (CCO-CYTOSOL)
   Genes: b2051

988. GDP-mannose mannosyl hydrolase, EC 3.2.1.-
   GDP-alpha-D-mannose + H2O => D-mannose + H+ + GDP  (CCO-CYTOSOL)
   Genes: b2051

989. 2.4.1.110-RXN
   queuosine at position 34 of a tRNAAsp + GDP-alpha-D-mannose <=> D-mannosyl-5'-O-beta-queuosine at position 34 of a tRNAAsp + H+ + GDP  (CCO-CYTOSOL)

990. 2.4.1.57-RXN
   GDP-alpha-D-mannose + 1-phosphatidyl-myo-inositol <=> H+ + 1-phosphatidyl-myo-inositol 2-mannose + GDP  (CCO-CYTOSOL)
   Genes: G-6064

991. RXN-17204
   C32-phosphomycoketide + GDP-alpha-D-mannose <=> beta-D-mannosyl C32-phosphomycoketide + GDP  (CCO-CYTOSOL)

992. GDPmannose sugarphosphohydrolase
   GDP-alpha-D-mannose + H2O => 2 H+ + GMP + alpha-D-mannose 1-phosphate  (CCO-CYTOSOL)
   Genes: b2467

993. 3.6.1.17-RXN
   P1,P4-bis(5'-guanosyl) tetraphosphate + H2O <=> 2 H+ + GTP + GMP  (CCO-CYTOSOL)

994. GMP transport via diffusion (extracellular to periplasm)
   GMP [CCO-CYTOSOL] => GMP [CCO-PERI-BAC]

995. 2.7.1.143-RXN-GUANOSINE/PPI//GMP/Pi/PROTON.29.
   guanosine + diphosphate <=> GMP + phosphate + H+  (CCO-CYTOSOL)

996. NADH:guanosine-5'-phosphate oxidoreductase(deaminating), EC 1.7.1.7
   2 H+ + GMP + NADPH => ammonium + IMP + NADP+  (CCO-CYTOSOL)
   Genes: b0104

997. 1.1.1.92-RXN-GLYCERATE/CARBON-DIOXIDE/NAD//CPD-66/NADH/PROTON.49.
   D-glycerate + CO2 + NAD+ <=> 2-hydroxy-3-oxosuccinate + NADH + 2 H+  (CCO-CYTOSOL)

998. meso-Tartaric acid:NAD+ oxidoreductase, EC 1.1.1.93
   meso-tartrate + NAD+ <=> H+ + 2-hydroxy-3-oxosuccinate + NADH  (CCO-CYTOSOL)

999. 1.1.1.92-RXN-GLYCERATE/CARBON-DIOXIDE/NADP//CPD-66/NADPH/PROTON.51.
   D-glycerate + CO2 + NADP+ <=> 2-hydroxy-3-oxosuccinate + NADPH + 2 H+  (CCO-CYTOSOL)

1000. tartrate dehydrogenase, EC 1.1.1.93
   NAD+ + L-tartrate <=> H+ + NADH + 2-hydroxy-3-oxosuccinate  (CCO-CYTOSOL)
   Genes: (b1800) or ()

1001. RXN-14902, EC 2.4.1.-
   GDP-alpha-D-glucose + D-glycerate <=> 2-O-(alpha-D-glucopyranosyl)-D-glycerate + GDP + H+  (CCO-CYTOSOL)

1002. RXN-14901-CPD-9190/WATER//GLYCERATE/ALPHA-GLUCOSE.40., EC 3.3.2.-
   2-O-(alpha-D-glucopyranosyl)-D-glycerate + H2O <=> D-glycerate + alpha-D-glucopyranose  (CCO-CYTOSOL)
   Genes: G-17730

1003. MALTET-RXN-MALTOTETRAOSE/WATER//MALTOTRIOSE/ALPHA-GLUCOSE.47.
   maltotetraose + H2O <=> maltotriose + alpha-D-glucopyranose  (CCO-CYTOSOL)

1004. RXN-16521-CPD-17772/WATER//CPD-17774/ALPHA-GLUCOSE/PROTON.48.
   pedunculagin + 4 H2O <=> 2 hexahydroxydiphenic acid + alpha-D-glucopyranose + 4 H+  (CCO-CYTOSOL)

1005. RXN-14584-CPD-15441/WATER//CPD-15446/ALPHA-GLUCOSE.41.
   ginsenoside Rf + H2O <=> ginsenoside Rh1 + alpha-D-glucopyranose  (CCO-CYTOSOL)

1006. RXN-9068-SUCROSE/6-KESTOSE//CPD-9550/ALPHA-GLUCOSE.42., EC 2.4.1.10
   sucrose + 6-kestotriose <=> 6,6-kestotetraose + alpha-D-glucopyranose  (CCO-CYTOSOL)
   Genes: BSU34450

1007. RXN-14355-1-O-SINAPOYL-BETA-D-GLUCOSE/CPD-15234//CPDQT-373/ALPHA-GLUCOSE.63.
   1-O-sinapoyl-beta-D-glucose + cyanidin 3-O-[6-O-(4-O-beta-D-glucosyl-p-coumaroyl)-2-O-(beta-D-xylosyl)-beta-D-glucosyl]-5-O-(6-O-malonyl-beta-D-glucoside) <=> cyanidin 3-O-[6-O-(4-O-beta-D-glucosyl-p-coumaroyl)-2-O-(2-O-sinapoyl-beta-D-xylosyl)-beta-D-glucosyl]-5-O-(6-O-malonyl-beta-D-glucoside) + alpha-D-glucopyranose  (CCO-CYTOSOL)
   Genes: AT2G23000

1008. GLUCOSE-1-PHOSPHATE-PHOSPHODISMUTASE-RXN-GLC-1-P//ALPHA-GLUCOSE-16-BISPHOSPHATE/ALPHA-GLUCOSE.53., EC 2.7.1.41
   2 alpha-D-glucopyranose 1-phosphate <=> alpha-glucose 1,6-bisphosphate + alpha-D-glucopyranose  (CCO-CYTOSOL)

1009. 3-phospho-D-glyceroyl-phosphate:D-glucose-1-phosphate, EC 2.7.1.106
   alpha-D-glucopyranose 1-phosphate + 1,3-bisphospho-D-glycerate <=> H+ + alpha-glucose 1,6-bisphosphate + 3-phospho-D-glycerate  (CCO-CYTOSOL)

1010. ATP:D-glucose-1-phosphate 6-phosphotransferase, EC 2.7.1.10
   alpha-D-glucopyranose 1-phosphate + ATP <=> H+ + alpha-glucose 1,6-bisphosphate + ADP  (CCO-CYTOSOL)

1011. GLUCOSE-1-PHOSPHATE-PHOSPHODISMUTASE-RXN-GLC-1-P//ALPHA-GLUCOSE-16-BISPHOSPHATE/GLC.43., EC 2.7.1.41
   2 alpha-D-glucopyranose 1-phosphate <=> alpha-glucose 1,6-bisphosphate + beta-D-glucopyranose  (CCO-CYTOSOL)

1012. D-Glucose-1-phosphate:D-glucose-1-phosphate 6-phosphotransferase, EC 2.7.1.41
   2 alpha-D-glucopyranose 1-phosphate <=> alpha-glucose 1,6-bisphosphate + D-glucopyranose  (CCO-CYTOSOL)

1013. RXN-14722
   p-nitrophenyl-beta-D-glucopyranoside + H2O <=> 4-nitrophenol + D-glucopyranose + H+  (CCO-CYTOSOL)

1014. RXN-14619-CPD-15458/WATER//CPD-15454/Glucopyranose.41.
   ginsenoside C-O + H2O <=> ginsenoside Mc + D-glucopyranose  (CCO-CYTOSOL)
   Genes: (G-17628) or ()

1015. RXN-14619-CPD-15458/WATER//CPD-15454/GLC.31.
   ginsenoside C-O + H2O <=> ginsenoside Mc + beta-D-glucopyranose  (CCO-CYTOSOL)
   Genes: (G-17628) or ()

1016. RXN-14619-CPD-15461/WATER//CPD-15454/GLC.31.
   ginsenoside C-Mx1 + H2O <=> ginsenoside Mc + beta-D-glucopyranose  (CCO-CYTOSOL)
   Genes: (G-17628) or ()

1017. RXN-14619-CPD-15461/WATER//CPD-15454/Glucopyranose.41.
   ginsenoside C-Mx1 + H2O <=> ginsenoside Mc + D-glucopyranose  (CCO-CYTOSOL)
   Genes: (G-17628) or ()

1018. RXN-14619-CPD-15462/WATER//CPD-15454/GLC.31.
   ginsenoside C-Mc1 + H2O <=> ginsenoside Mc + beta-D-glucopyranose  (CCO-CYTOSOL)
   Genes: (G-17628) or ()

1019. RXN-14722-CPD-13211/WATER//P-NITROPHENOL/GLC/PROTON.42.
   p-nitrophenyl-beta-D-glucopyranoside + H2O <=> 4-nitrophenol + beta-D-glucopyranose + H+  (CCO-CYTOSOL)

1020. RXN-14619-CPD-12099/WATER//CPD-15460/GLC.31.
   gypenoside XVII + H2O <=> gypenoside LXXV + beta-D-glucopyranose  (CCO-CYTOSOL)
   Genes: (G-17628) or ()

1021. RXN-14622-CPD-15460/WATER//CPD-15450/ALPHA-GLUCOSE.41.
   gypenoside LXXV + H2O => ginsenoside C-K + alpha-D-glucopyranose  (CCO-CYTOSOL)

1022. RXN-14343-CPD-15227//CPD-15228/ALPHA-GLUCOSE.35., EC 4.2.99.22
   6-tuliposide A <=> tulipalin A + alpha-D-glucopyranose  (CCO-CYTOSOL)

1023. PYRANOSE-OXIDASE-RXN-ALPHA-GLUCOSE/OXYGEN-MOLECULE//CPD-327/HYDROGEN-PEROXIDE.57., EC 1.1.3.10
   alpha-D-glucopyranose + oxygen => 2-dehydro-D-glucopyranose + hydrogen peroxide  (CCO-CYTOSOL)
   Genes: G-10925

1024. RXN-16610, EC 4.2.1.110
   2-dehydro-D-glucopyranose <=> cortalcerone + H2O  (CCO-CYTOSOL)
   Genes: G-44005

1025. RXN-14625-CPD-15445/WATER//CPD-15448/ALPHA-GLUCOSE.41.
   ginsenoside Rg1 + H2O <=> ginsenoside F1 + alpha-D-glucopyranose  (CCO-CYTOSOL)

1026. RXN-14625-CPD-15446/WATER//CPD-15447/ALPHA-GLUCOSE.41.
   ginsenoside Rh1 + H2O <=> protopanaxatriol + alpha-D-glucopyranose  (CCO-CYTOSOL)

1027. RXN-14625-6-Glc-Protopanaxatriol-ginsenosides/WATER//Protopanaxatriol-type-6OH-ginsenosides/ALPHA-GLUCOSE.96.
   a protopanaxatriol-type ginsenoside with a single glucosyl at position 6 + H2O <=> a protopanaxatriol-type ginsenoside with no glycosidic modification at position 6 + alpha-D-glucopyranose  (CCO-CYTOSOL)

1028. RXN-14586-CPD-15446/WATER//CPD-15447/ALPHA-GLUCOSE.41.
   ginsenoside Rh1 + H2O <=> protopanaxatriol + alpha-D-glucopyranose  (CCO-CYTOSOL)

1029. RXN-16963-CPD-18286//CPD-18287/ALPHA-GLUCOSE.35., EC 4.2.99.23
   6-tuliposide B <=> tulipalin B + alpha-D-glucopyranose  (CCO-CYTOSOL)

1030. RXN-16612-CPD-13556/WATER//CPD-1243/ALPHA-GLUCOSE.40., EC 3.2.1.57
   panose + H2O <=> beta-isomaltose + alpha-D-glucopyranose  (CCO-CYTOSOL)

1031. RXN-16612-CPD-13556/WATER//CPD-16575/ALPHA-GLUCOSE.41., EC 3.2.1.57
   panose + H2O <=> alpha-isomaltose + alpha-D-glucopyranose  (CCO-CYTOSOL)

1032. RXN-16612-CPD-13556/WATER//Isomaltose/ALPHA-GLUCOSE.42., EC 3.2.1.57
   panose + H2O <=> isomaltose + alpha-D-glucopyranose  (CCO-CYTOSOL)

1033. RXN-10772-CPD-16571/WATER//ALPHA-GLUCOSE.31.
   alpha-gentiobiose + H2O <=> 2 alpha-D-glucopyranose  (CCO-CYTOSOL)

1034. RXN-10772-CPD-3605/WATER//ALPHA-GLUCOSE.30.
   beta-gentiobiose + H2O <=> 2 alpha-D-glucopyranose  (CCO-CYTOSOL)

1035. RXN-10772-Gentiobiose/WATER//ALPHA-GLUCOSE.33.
   gentiobiose + H2O <=> 2 alpha-D-glucopyranose  (CCO-CYTOSOL)

1036. LACTOSE-SYNTHASE-RXN-CPD-14553/ALPHA-GLUCOSE//Alpha-lactose/UDP/PROTON.50., EC 2.4.1.22
   UDP-alpha-D-galactose + alpha-D-glucopyranose <=> alpha-lactose + UDP + H+  (CCO-CYTOSOL)
   Genes: HS01519

1037. RXN-15709-Alpha-lactose//CPD-16557.25., EC 5.1.3.11
   alpha-lactose <=> epilactose  (CCO-CYTOSOL)
   Genes: G-17999

1038. RXN-15709-CPD-15971//CPD-16557.21., EC 5.1.3.11
   beta-lactose <=> epilactose  (CCO-CYTOSOL)
   Genes: G-17999

1039. RXN-15709, EC 5.1.3.11
   lactose <=> epilactose  (CCO-CYTOSOL)
   Genes: G-17999

1040. RXN0-5363, EC 5.4.1.-
   alpha-lactose <=> allolactose  (CCO-CYTOSOL)
   Genes: b0344

1041. RXN-17829-CPD-3565/Alpha-lactose//CPD-19199/METOH.40., EC 2.4.1.-
   methyl-alpha-D-galactopyranoside + alpha-lactose <=> globotriose + methanol  (CCO-CYTOSOL)
   Genes: BF0227

1042. RXN-17829-CPD-3565/CPD-15972//CPD-19199/METOH.36., EC 2.4.1.-
   methyl-alpha-D-galactopyranoside + lactose <=> globotriose + methanol  (CCO-CYTOSOL)
   Genes: BF0227

1043. RXN-17829-CPD-3565/CPD-15971//CPD-19199/METOH.36., EC 2.4.1.-
   methyl-alpha-D-galactopyranoside + beta-lactose <=> globotriose + methanol  (CCO-CYTOSOL)
   Genes: BF0227

1044. RXN-17829, EC 2.4.1.-
   an alpha-D-galactoside + lactose <=> globotriose + an alcohol  (CCO-CYTOSOL)
   Genes: BF0227

1045. 4.2.2.15-RXN
   an N-acetylneuraminate glycoside <=> 2,7-anhydro-alpha-N-acetylneuraminate + an alcohol  (CCO-CYTOSOL)

1046. RXN-17829-Alpha-D-Galactosides/CPD-15971//CPD-19199/Alcohols.51., EC 2.4.1.-
   an alpha-D-galactoside + beta-lactose <=> globotriose + an alcohol  (CCO-CYTOSOL)
   Genes: BF0227

1047. RXN-17829-Alpha-D-Galactosides/Alpha-lactose//CPD-19199/Alcohols.55., EC 2.4.1.-
   an alpha-D-galactoside + alpha-lactose <=> globotriose + an alcohol  (CCO-CYTOSOL)
   Genes: BF0227

1048. Agrocybe aegerita peroxidase, EC 1.11.2.1
   an organic molecule + hydrogen peroxide <=> an alcohol + H2O  (CCO-CYTOSOL)
   Genes: G-12306

1049. 2.3.1.152-RXN-TRANS-CINNAMOYL-BETA-D-GLUCOSE/Alcohols//ALKYL-CINNAMATE/ALPHA-GLUCOSE.71.
   trans-cinnamoyl-beta-D-glucoside + an alcohol <=> alkyl cinnamate + alpha-D-glucopyranose  (CCO-CYTOSOL)

1050. 2.3.1.152-RXN-TRANS-CINNAMOYL-BETA-D-GLUCOSE/Alcohols//ALKYL-CINNAMATE/GLC.61.
   trans-cinnamoyl-beta-D-glucoside + an alcohol <=> alkyl cinnamate + beta-D-glucopyranose  (CCO-CYTOSOL)

1051. 2.3.1.152-RXN
   trans-cinnamoyl-beta-D-glucoside + an alcohol <=> alkyl cinnamate + D-glucopyranose  (CCO-CYTOSOL)

1052. RXN-14619-CPD-15458/WATER//CPD-15456/Glucopyranose.41.
   ginsenoside C-O + H2O <=> ginsenoside Mx + D-glucopyranose  (CCO-CYTOSOL)
   Genes: (G-17628) or ()

1053. RXN-14619-CPD-15458/WATER//CPD-15456/GLC.31.
   ginsenoside C-O + H2O <=> ginsenoside Mx + beta-D-glucopyranose  (CCO-CYTOSOL)
   Genes: (G-17628) or ()

1054. RXN-14619-CPD-15461/WATER//CPD-15456/GLC.31.
   ginsenoside C-Mx1 + H2O <=> ginsenoside Mx + beta-D-glucopyranose  (CCO-CYTOSOL)
   Genes: (G-17628) or ()

1055. RXN-14619-CPD-15462/WATER//CPD-15456/GLC.31.
   ginsenoside C-Mc1 + H2O <=> ginsenoside Mx + beta-D-glucopyranose  (CCO-CYTOSOL)
   Genes: (G-17628) or ()

1056. RXN-14619-CPD-15462/WATER//CPD-15456/Glucopyranose.41.
   ginsenoside C-Mc1 + H2O <=> ginsenoside Mx + D-glucopyranose  (CCO-CYTOSOL)
   Genes: (G-17628) or ()

1057. RXN-14619-CPD-15461/WATER//CPD-15457/Glucopyranose.41.
   ginsenoside C-Mx1 + H2O <=> ginsenoside C-Y + D-glucopyranose  (CCO-CYTOSOL)
   Genes: (G-17628) or ()

1058. RXN-14619-CPD-15458/WATER//CPD-15457/GLC.31.
   ginsenoside C-O + H2O <=> ginsenoside C-Y + beta-D-glucopyranose  (CCO-CYTOSOL)
   Genes: (G-17628) or ()

1059. RXN-14619-CPD-15461/WATER//CPD-15457/GLC.31.
   ginsenoside C-Mx1 + H2O <=> ginsenoside C-Y + beta-D-glucopyranose  (CCO-CYTOSOL)
   Genes: (G-17628) or ()

1060. RXN-14619-CPD-15462/WATER//CPD-15457/GLC.31.
   ginsenoside C-Mc1 + H2O <=> ginsenoside C-Y + beta-D-glucopyranose  (CCO-CYTOSOL)
   Genes: (G-17628) or ()

1061. RXN-14619-CPD-15462/WATER//CPD-15457/Glucopyranose.41.
   ginsenoside C-Mc1 + H2O <=> ginsenoside C-Y + D-glucopyranose  (CCO-CYTOSOL)
   Genes: (G-17628) or ()

1062. RXN-14619
   a protopanaxadiol-type ginsenoside with one glucosyl residue at position 3 + H2O <=> a protopanaxadiol-type ginsenoside with no glycosidic modification at position 3 + D-glucopyranose  (CCO-CYTOSOL)
   Genes: (G-17628) or ()

1063. Maltodextrin glucosidase (maltotetraose)
   maltotetraose + H2O <=> maltotriose + D-glucopyranose  (CCO-CYTOSOL)

1064. ellagitannin acyl esterase
   pedunculagin + 4 H2O <=> 2 hexahydroxydiphenic acid + D-glucopyranose + 4 H+  (CCO-CYTOSOL)

1065. RXN-16521-CPD-17772/WATER//CPD-17774/GLC/PROTON.38.
   pedunculagin + 4 H2O <=> 2 hexahydroxydiphenic acid + beta-D-glucopyranose + 4 H+  (CCO-CYTOSOL)

1066. RXN-16520
   hexahydroxydiphenic acid + 2 H+ => ellagic acid + 2 H2O  (CCO-CYTOSOL)

1067. RXN-16522-CPD-17772//CPD-17769/ALPHA-GLUCOSE.35.
   pedunculagin <=> 2 ellagic acid + alpha-D-glucopyranose  (CCO-CYTOSOL)

1068. LACTOSE-SYNTHASE-RXN-CPD-14553/ALPHA-GLUCOSE//CPD-15971/UDP/PROTON.46., EC 2.4.1.22
   UDP-alpha-D-galactose + alpha-D-glucopyranose <=> beta-lactose + UDP + H+  (CCO-CYTOSOL)
   Genes: HS01519

1069. LACTOSE-SYNTHASE-RXN-CPD-14553/GLC//CPD-15971/UDP/PROTON.36., EC 2.4.1.22
   UDP-alpha-D-galactose + beta-D-glucopyranose <=> beta-lactose + UDP + H+  (CCO-CYTOSOL)
   Genes: HS01519

1070. LACTOSE-SYNTHASE-RXN-CPD-14553/Glucopyranose//CPD-15971/UDP/PROTON.46., EC 2.4.1.22
   UDP-alpha-D-galactose + D-glucopyranose <=> beta-lactose + UDP + H+  (CCO-CYTOSOL)
   Genes: HS01519

1071. LACTOSE-SYNTHASE-RXN-CPD-14553/ALPHA-GLUCOSE//CPD-15972/UDP/PROTON.46., EC 2.4.1.22
   UDP-alpha-D-galactose + alpha-D-glucopyranose <=> lactose + UDP + H+  (CCO-CYTOSOL)
   Genes: HS01519

1072. LACTOSE-SYNTHASE-RXN-CPD-14553/GLC//CPD-15972/UDP/PROTON.36., EC 2.4.1.22
   UDP-alpha-D-galactose + beta-D-glucopyranose <=> lactose + UDP + H+  (CCO-CYTOSOL)
   Genes: HS01519

1073. N-acetyllactosamine synthase, EC 2.4.1.22
   UDP-alpha-D-galactose + D-glucopyranose <=> lactose + UDP + H+  (CCO-CYTOSOL)
   Genes: HS01519

1074. RXN-14582-CPD-15445/WATER//CPD-15448/ALPHA-GLUCOSE.41.
   ginsenoside Rg1 + H2O <=> ginsenoside F1 + alpha-D-glucopyranose  (CCO-CYTOSOL)

1075. CELLOBIOSE-PHOSPHORYLASE-RXN-CELLOBIOSE/Pi//GLC-1-P/ALPHA-GLUCOSE.37., EC 2.4.1.20
   beta-D-cellobiose + phosphate <=> alpha-D-glucopyranose 1-phosphate + alpha-D-glucopyranose  (CCO-CYTOSOL)
   Genes: G-12759

1076. CELLOBIOSE-PHOSPHORYLASE-RXN-CPD-15976/Pi//GLC-1-P/ALPHA-GLUCOSE.36., EC 2.4.1.20
   alpha-D-cellobiose + phosphate <=> alpha-D-glucopyranose 1-phosphate + alpha-D-glucopyranose  (CCO-CYTOSOL)
   Genes: G-12759

1077. CELLOBIOSE-PHOSPHORYLASE-RXN-CPD-15975/Pi//GLC-1-P/ALPHA-GLUCOSE.36., EC 2.4.1.20
   D-cellobiose + phosphate <=> alpha-D-glucopyranose 1-phosphate + alpha-D-glucopyranose  (CCO-CYTOSOL)
   Genes: G-12759

1078. RXN-12958-3-BETA-D-GLUCOSYLGLUCOSE/Pi//ALPHA-GLUCOSE/CPD-448.51., EC 2.4.1.279
   nigerose + phosphate <=> alpha-D-glucopyranose + beta-D-glucopyranose 1-phosphate  (CCO-CYTOSOL)

1079. 2.7.1.142-RXN-GLYCEROL-3P/ALPHA-GLUCOSE//GLYCEROL/ALPHA-GLC-6-P.50.
   sn-glycerol 3-phosphate + alpha-D-glucopyranose <=> glycerol + alpha-D-glucose 6-phosphate  (CCO-CYTOSOL)

1080. RXN-15312[CCO-CYTOSOL]-ALPHA-GLC-6-P/WATER//ALPHA-GLUCOSE/Pi.51., EC 3.1.3.9, 3.1.3.58
   alpha-D-glucose 6-phosphate + H2O => alpha-D-glucopyranose + phosphate  (CCO-CYTOSOL)
   Genes: (b0822) or (b3697) or (b2293) or (b3826)

1081. 2.7.1.142-RXN-GLYCEROL-3P/ALPHA-GLUCOSE//GLYCEROL/GLC-6-P.44.
   sn-glycerol 3-phosphate + alpha-D-glucopyranose <=> glycerol + beta-D-glucose 6-phosphate  (CCO-CYTOSOL)

1082. 1D-myo-inositol-3-phosphate lyase (isomerizing), EC 5.5.1.4
   beta-D-glucose 6-phosphate => 1D-myo-inositol 3-monophosphate  (CCO-CYTOSOL)
   Genes: (Rv0046c) or (G-3884) or (G-8361) or () or (G-11629)

1083. alpha-D-Glucose 6-phosphate ketol-isomerase, EC 5.1.3.15
   alpha-D-glucose 6-phosphate <=> beta-D-glucose 6-phosphate  (CCO-CYTOSOL)
   Genes: G3O-32799

1084. RXN-16999-GLC-1-P//GLC-6-P.17., EC 5.4.2.5
   alpha-D-glucopyranose 1-phosphate <=> beta-D-glucose 6-phosphate  (CCO-CYTOSOL)

1085. 2.7.1.142-RXN-GLYCEROL-3P/GLC//GLYCEROL/GLC-6-P.34.
   sn-glycerol 3-phosphate + beta-D-glucopyranose <=> glycerol + beta-D-glucose 6-phosphate  (CCO-CYTOSOL)

1086. 2.7.1.142-RXN-GLYCEROL-3P/Glucopyranose//GLYCEROL/GLC-6-P.44.
   sn-glycerol 3-phosphate + D-glucopyranose <=> glycerol + beta-D-glucose 6-phosphate  (CCO-CYTOSOL)

1087. RXN-15256-CPD-147/NADH//GLYCEROL/NITRITE/NAD.35., EC 4.99.1.-
   1-mononitroglycerol + NADH <=> glycerol + nitrite + NAD+  (CCO-CYTOSOL)

1088. RXN-15256-CPD-147/NADPH//GLYCEROL/NITRITE/NADP.37., EC 4.99.1.-
   1-mononitroglycerol + NADPH <=> glycerol + nitrite + NADP+  (CCO-CYTOSOL)

1089. Glycerol:NADP+ oxidoreductase, EC 1.1.1.72, 1.1.1.372
   glycerol + NADP+ <=> D-glyceraldehyde + NADPH + H+  (CCO-CYTOSOL)
   Genes: (G-11978) or (b3011) or (b0493) or (b4269) or (b0325)

1090. TRANS-RXN0-536-GLYCERALD//GLYCERALD.21.
   D-glyceraldehyde [CCO-PERI-BAC] <=> D-glyceraldehyde [CCO-CYTOSOL]
   Genes: b3927

1091. RXN-15257-CPD-146/NADH//GLYCEROL/NITRITE/NAD.35., EC 4.99.1.-
   2-mononitroglycerol + NADH <=> glycerol + nitrite + NAD+  (CCO-CYTOSOL)

1092. RXN-15257-CPD-146/NADPH//GLYCEROL/NITRITE/NADP.37., EC 4.99.1.-
   2-mononitroglycerol + NADPH <=> glycerol + nitrite + NADP+  (CCO-CYTOSOL)

1093. RXN-15619, EC 2.4.1.332
   2-O-(alpha-D-glucopyranosyl)glycerol + phosphate <=> beta-D-glucopyranose 1-phosphate + glycerol  (CCO-CYTOSOL)

1094. RXN-15358, EC 2.4.1.230
   selaginose + phosphate <=> alpha,alpha-trehalose + beta-D-glucopyranose 1-phosphate  (CCO-CYTOSOL)
   Genes: G-18016

1095. RXN-12958-3-BETA-D-GLUCOSYLGLUCOSE/Pi//GLC/CPD-448.41., EC 2.4.1.279
   nigerose + phosphate <=> beta-D-glucopyranose + beta-D-glucopyranose 1-phosphate  (CCO-CYTOSOL)

1096. 3-O-alpha-D-glucopyranosyl-D-glucopyranose:phosphate beta-D-glucosyltransferase, EC 2.4.1.279
   nigerose + phosphate <=> D-glucopyranose + beta-D-glucopyranose 1-phosphate  (CCO-CYTOSOL)

1097. 3-O-alpha-D-glucopyranosyl-L-rhamnopyranose:phosphate beta-D-glucosyltransferase, EC 2.4.1.282
   alpha-D-glucosyl-(1->3)-L-rhamnose + phosphate <=> L-Rhamnose + beta-D-glucopyranose 1-phosphate  (CCO-CYTOSOL)
   Genes: G-14946

1098. D-galactosyl-beta1->4-L-rhamnose phosphorylase, EC 2.4.1.247
   beta-D-galactosyl-(1->4)-L-rhamnose + phosphate <=> L-Rhamnose + alpha-D-galactose 1-phosphate  (CCO-CYTOSOL)
   Genes: G-11459

1099. RXN-14938-GALACTOSE-1P/WATER//GALACTOSE/Pi.33., EC 3.1.3.94
   alpha-D-galactose 1-phosphate + H2O => beta-D-galactose + phosphate  (CCO-CYTOSOL)
   Genes: (b0822) or (b3697) or (b2293) or (b3826)

1100. RXN-13740-GALACTOSE/OXYGEN-MOLECULE//CPD-14779/HYDROGEN-PEROXIDE.55., EC 1.1.3.5
   beta-D-galactose + oxygen => D-galactono-1,5-lactone + hydrogen peroxide  (CCO-CYTOSOL)

1101. GALACTOSE-OXIDASE-RXN-GALACTOSE/OXYGEN-MOLECULE//CPD-155/HYDROGEN-PEROXIDE.53., EC 1.1.3.9
   beta-D-galactose + oxygen => D-galacto-hexodialdose + hydrogen peroxide  (CCO-CYTOSOL)
   Genes: G-11760

1102. RXN-14409-CPD-15590//GALACTOSE.21.
   aldehydo-D-galactose <=> beta-D-galactose  (CCO-CYTOSOL)

1103. D-galactose 1-phosphatase, EC 3.1.3.94
   alpha-D-galactose 1-phosphate + H2O => Galactose + phosphate  (CCO-CYTOSOL)
   Genes: (b0822) or (b3697) or (b2293) or (b3826)

1104. RXN-13740, EC 1.1.3.5
   Galactose + oxygen => D-galactono-1,5-lactone + hydrogen peroxide  (CCO-CYTOSOL)

1105. D-Galactose:oxygen 6-oxidoreductase, EC 1.1.3.9
   Galactose + oxygen => D-galacto-hexodialdose + hydrogen peroxide  (CCO-CYTOSOL)
   Genes: G-11760

1106. RXN-14409
   aldehydo-D-galactose <=> Galactose  (CCO-CYTOSOL)

1107. RXN-14583
   ginsenoside Re + H2O <=> ginsenoside Rg1 + L-Rhamnose  (CCO-CYTOSOL)

1108. RXN-14581-CPD-15443/WATER//CPD-15445/BETA-D-XYLOSE.41.
   ginsenoside R1 + H2O <=> ginsenoside Rg1 + beta-D-xylopyranose  (CCO-CYTOSOL)

1109. RXN-14503-CPD-15377//BETA-D-XYLOSE.25.
   aldehydo-D-xylose <=> beta-D-xylopyranose  (CCO-CYTOSOL)

1110. RXN-14581-CPD-15443/WATER//CPD-15445/XYLOSE.34.
   ginsenoside R1 + H2O <=> ginsenoside Rg1 + alpha-D-xylopyranose  (CCO-CYTOSOL)

1111. RXN-14581
   ginsenoside R1 + H2O <=> ginsenoside Rg1 + D-xylopyranose  (CCO-CYTOSOL)

1112. RXN-14625-CPD-15445/WATER//CPD-15448/GLC.31.
   ginsenoside Rg1 + H2O <=> ginsenoside F1 + beta-D-glucopyranose  (CCO-CYTOSOL)

1113. RXN-14582-CPD-15445/WATER//CPD-15448/GLC.31.
   ginsenoside Rg1 + H2O <=> ginsenoside F1 + beta-D-glucopyranose  (CCO-CYTOSOL)

1114. RXN-14582
   ginsenoside Rg1 + H2O <=> ginsenoside F1 + D-glucopyranose  (CCO-CYTOSOL)

1115. RXN-14584
   ginsenoside Rf + H2O <=> ginsenoside Rh1 + D-glucopyranose  (CCO-CYTOSOL)

1116. RXN-14584-CPD-15441/WATER//CPD-15446/GLC.31.
   ginsenoside Rf + H2O <=> ginsenoside Rh1 + beta-D-glucopyranose  (CCO-CYTOSOL)

1117. RXN-14625-CPD-15446/WATER//CPD-15447/GLC.31.
   ginsenoside Rh1 + H2O <=> protopanaxatriol + beta-D-glucopyranose  (CCO-CYTOSOL)

1118. RXN-14586-CPD-15446/WATER//CPD-15447/GLC.31.
   ginsenoside Rh1 + H2O <=> protopanaxatriol + beta-D-glucopyranose  (CCO-CYTOSOL)

1119. RXN-14586
   ginsenoside Rh1 + H2O <=> protopanaxatriol + D-glucopyranose  (CCO-CYTOSOL)

1120. RXN-9068, EC 2.4.1.10
   sucrose + 6-kestotriose <=> 6,6-kestotetraose + D-glucopyranose  (CCO-CYTOSOL)
   Genes: BSU34450